A KEGG organism pathway
Organism: Corynebacterium urealyticum DSM 7109 (Prokaryotes > Bacteria > Actinomycetota > Corynebacterium)
Genes are placed on KEGG's reference pathway by orthology. The organism may not use every step.

## Reaction sequence 1
1) UDP-glucose <=> UDP-alpha-D-galactose (R00291, EC 5.1.3.2). Catalysed by UDP-glucose 4-epimerase: cu0892.
2) UDP-alpha-D-galactose <=> UDP-alpha-D-galactofuranose (R00505, EC 5.4.99.9). Catalysed by UDP-galactopyranose mutase: cu0143.

## Further reactions
D-Tagatose 6-phosphate <=> D-Tagatose 1,6-bisphosphate. D-Tagatose 6-phosphate + ATP <=> D-Tagatose 1,6-bisphosphate + ADP (R03236, EC 2.7.1.11). Catalysed by ATP-dependent phosphofructokinase / diphosphate-dependent phosphofructokinase: cu0738.
alpha-D-Glucose <=> alpha-D-Glucose 6-phosphate. ATP + alpha-D-Glucose <=> ADP + alpha-D-Glucose 6-phosphate (R01786, EC 2.7.1.2). Catalysed by glucokinase: cu1228.
D-Glucose 1-phosphate <=> UDP-glucose. UTP + D-Glucose 1-phosphate <=> Diphosphate + UDP-glucose (R00289, EC 2.7.7.9). Catalysed by UTP--glucose-1-phosphate uridylyltransferase: cu0551.

Name of this pathway: Galactose metabolism - Corynebacterium urealyticum DSM 7109
KEGG pathway cur00052
Class: Metabolism > Carbohydrate metabolism

## Modules complete in this genome
UDP-Galf biosynthesis, UDP-Glc => UDP-Galf (M01004)
